Organism: Bos taurus
Category: Metabolite Pathway / Metabolic
Propagated by homology from SMP0018172

Summary
A triglyceride (TG, triacylglycerol, TAG, or triacylglyceride) is an ester derived from glycerol and three fatty acids. Triglycerides are the main constituents of body fat in humans and other animals, as well as vegetable fat. They are also present in the blood to enable the bidirectional transference of adipose fat and blood glucose from the liver, and are a major component of human skin oils. (Wikipedia) De novo biosynthesis of triglycerides is also known as the phosphatidic acid pathway, and it is mainly associated with the liver and adipose tissue. All membrane-localized enzymes are coloured dark green in the image. First, dihydroxyacetone phosphate (or glycerone phosphate) from glycolysis is used by the cytosolic enzyme glycerol-3-phosphate dehydrogenase [NAD(+)] to synthesize sn-glycerol 3-phosphate. Second, the mitochondrial outer membrane enzyme glycerol-3-phosphate acyltransferase esterifies an acyl-group to the sn-1 position of sn-glycerol 3-phosphate to form 1-acyl-sn-glycerol 3-phosphate (lysophosphatidic acid or LPA). The next three steps are localized to the endoplasmic reticulum membrane. The enzyme 1-acyl-sn-glycerol-3-phosphate acyltransferase converts LPA into phosphatidic acid (1,2-diacyl-sn-glycerol 3-phosphate) by esterifying an acyl-group to the sn-2 position of the glycerol backbone. Next, magnesium-dependent phosphatidate phosphatase catalyzes the conversion of phosphatidic acid into diacylglycerol. Last, the enzyme diacylglycerol O-acyltransferase synthesizes triacylglycerol from diacylglycerol and a fatty acyl-CoA.

Reactions among these elements
1. Dihydroxyacetone phosphate + NADH => Glycerol 3-phosphate + NAD; catalyst: Glycerol-3-phosphate dehydrogenase [NAD(+)], cytoplasmic (GPD1)
2. LysoPA(16:0/0:0) + Eicosapentaenoyl-CoA => Coenzyme A + PA(16:0/20:5(5Z,8Z,11Z,14Z,17Z)); catalyst: 1-Acyl-sn-glycerol-3-phosphate acyltransferase (AGPAT1)
3. PA(16:0/20:5(5Z,8Z,11Z,14Z,17Z)) + Water => DG(16:0/20:5(5Z,8Z,11Z,14Z,17Z)/0:0) + Phosphate; catalyst: Phosphatidate phosphatase
4. DG(16:0/20:5(5Z,8Z,11Z,14Z,17Z)/0:0) + Eicosanoyl-CoA => TG(16:0/20:5(5Z,8Z,11Z,14Z,17Z)/20:0) + Coenzyme A; catalyst: Diacylglycerol O-acyltransferase

Proteins
Glycerol-3-phosphate dehydrogenase [NAD(+)], cytoplasmic (GPD1, Q5EA88)

Metabolites
Coenzyme A; DG(16:0/20:5(5Z,8Z,11Z,14Z,17Z)/0:0); Dihydroxyacetone phosphate; Eicosanoyl-CoA; Eicosapentaenoyl-CoA; Glycerol 3-phosphate; Hydrogen Ion; LysoPA(16:0/0:0); NAD; NADH; PA(16:0/20:5(5Z,8Z,11Z,14Z,17Z)); Phosphate; TG(16:0/20:5(5Z,8Z,11Z,14Z,17Z)/20:0); Water

References
PMID 16305752, PMID 16276094, PMID 11860120, PMID 19393038, PMID 11827942, PMID 12077321

Pathway: De Novo Triacylglycerol Biosynthesis TG(16:0/20:5(5Z,8Z,11Z,14Z,17Z)/20:0) (SMP0152105)